Pyrimidine metabolism - Photorhabdus laumondii subsp. laumondii DSPV002N
KEGG pathway plum00240
Organism: Photorhabdus laumondii subsp. laumondii DSPV002N (Prokaryotes > Bacteria > Enterobacteria > Photorhabdus)
Genes are placed on KEGG's reference pathway by orthology. The organism may not use every step.
Only part of this genome's gene assignments is listed here.
Class: Metabolism > Nucleotide metabolism

Pyrimidine deoxyribonucleotide biosynthesis, UDP => dTTP (module M00938, complete in this genome):
1) UDP => dUDP. dUDP + Thioredoxin disulfide + H2O <=> Thioredoxin + UDP (R02018, EC 1.17.4.1). Catalysed by ribonucleoside-diphosphate reductase alpha chain: A4R40_06395, A4R40_15250; ribonucleoside-diphosphate reductase beta chain: A4R40_06390, A4R40_15255.
2) dUDP <=> dUTP. ATP + dUDP <=> ADP + dUTP (R02331, EC 2.7.4.6). Catalysed by nucleoside-diphosphate kinase: A4R40_06855, A4R40_11985.
3) dUTP => dUMP. dUTP + H2O <=> dUMP + Diphosphate (R02100, EC 3.6.1.23). Catalysed by dUTP diphosphatase: A4R40_24195.
4) dUMP => dTMP. dUMP + 5,10-Methylenetetrahydrofolate <=> Dihydrofolate + dTMP (R02101, EC 2.1.1.45). Catalysed by thymidylate synthase: A4R40_03075.
5) dTMP => dTDP. ATP + dTMP <=> ADP + dTDP (R02094, EC 2.7.4.9). Catalysed by dTMP kinase: A4R40_04675, A4R40_14100.
6) dTDP <=> dTTP. ATP + dTDP <=> ADP + dTTP (R02093, EC 2.7.4.6). Catalysed by nucleoside-diphosphate kinase: A4R40_06855, A4R40_11985.

Pyrimidine ribonucleotide biosynthesis, UMP => UDP/UTP,CDP/CTP (module M00052, complete in this genome):
1) UMP <=> UDP. ATP + UMP <=> ADP + UDP (R00158, EC 2.7.4.22). Catalysed by uridylate kinase: A4R40_03340.
2) UDP <=> UTP. ATP + UDP <=> ADP + UTP (R00156, EC 2.7.4.6). Catalysed by nucleoside-diphosphate kinase: A4R40_06855, A4R40_11985.
3) UTP => CTP. ATP + UTP + Ammonia <=> ADP + Orthophosphate + CTP (R00571, EC 6.3.4.2). Catalysed by CTP synthase: pyrG (A4R40_04555). Alternatively: ATP + UTP + L-Glutamine + H2O <=> ADP + Orthophosphate + CTP + L-Glutamate (R00573, EC 6.3.4.2). Catalysed by CTP synthase: pyrG.
4) CTP <=> CDP. ATP + CDP <=> ADP + CTP (R00570, EC 2.7.4.6). Catalysed by nucleoside-diphosphate kinase: A4R40_06855, A4R40_11985.

Deoxyribonucleotide biosynthesis, ADP/GDP/CDP/UDP => dATP/dGTP/dCTP/dUTP (module M00053, complete in this genome):
1) ADP => dADP. dADP + Thioredoxin disulfide + H2O <=> Thioredoxin + ADP (R02017, EC 1.17.4.1). Catalysed by ribonucleoside-diphosphate reductase alpha chain: A4R40_06395, A4R40_15250; ribonucleoside-diphosphate reductase beta chain: A4R40_06390, A4R40_15255.
2) dADP => dATP. ATP + dADP <=> ADP + dATP (R01137, EC 2.7.4.6). Catalysed by nucleoside-diphosphate kinase: A4R40_06855, A4R40_11985.
3) New starting compound: GDP => dGDP. dGDP + Thioredoxin disulfide + H2O <=> GDP + Thioredoxin (R02019, EC 1.17.4.1). Catalysed by ribonucleoside-diphosphate reductase alpha chain: A4R40_06395, A4R40_15250; ribonucleoside-diphosphate reductase beta chain: A4R40_06390, A4R40_15255.
4) dGDP => dGTP. ATP + dGDP <=> ADP + dGTP (R01857, EC 2.7.4.6). Catalysed by nucleoside-diphosphate kinase: A4R40_06855, A4R40_11985.
5) New starting compound: CDP => dCDP. dCDP + Thioredoxin disulfide + H2O <=> Thioredoxin + CDP (R02024, EC 1.17.4.1). Catalysed by ribonucleoside-diphosphate reductase alpha chain: A4R40_06395, A4R40_15250; ribonucleoside-diphosphate reductase beta chain: A4R40_06390, A4R40_15255.
6) dCDP <=> dCTP. ATP + dCDP <=> ADP + dCTP (R02326, EC 2.7.4.6). Catalysed by nucleoside-diphosphate kinase: A4R40_06855, A4R40_11985.
7) New starting compound: UDP => dUDP. Reaction R02018 (A4R40_06395, A4R40_15250, A4R40_06390, A4R40_15255), as in step 1 of module M00938.
8) dUDP <=> dUTP. Reaction R02331 (A4R40_06855, A4R40_11985), as in step 2 of module M00938.

De novo pyrimidine biosynthesis, glutamine (+ PRPP) => UMP (module M00051, partly present):
1) L-Glutamine => Carbamoyl phosphate. 2 ATP + L-Glutamine + HCO3- + H2O <=> 2 ADP + Orthophosphate + L-Glutamate + Carbamoyl phosphate (R00575, EC 6.3.5.5). Catalysed by carbamoyl-phosphate synthase large subunit: carB (A4R40_02985); carbamoyl-phosphate synthase small subunit: A4R40_02980.
2) Carbamoyl phosphate => N-Carbamoyl-L-aspartate. Carbamoyl phosphate + L-Aspartate <=> Orthophosphate + N-Carbamoyl-L-aspartate (R01397, EC 2.1.3.2). Catalysed by aspartate carbamoyltransferase catalytic subunit: A4R40_22240.
3) N-Carbamoyl-L-aspartate <=> (S)-Dihydroorotate. (S)-Dihydroorotate + H2O <=> N-Carbamoyl-L-aspartate (R01993, EC 3.5.2.3). Catalysed by dihydroorotase: A4R40_09125.
4) (S)-Dihydroorotate <=> Orotate. (S)-Dihydroorotate + Quinone <=> Orotate + Hydroquinone (R01868, EC 1.3.5.2). Catalysed by dihydroorotate dehydrogenase: A4R40_08855. Alternatively: (S)-Dihydroorotate + NAD+ <=> Orotate + H+ + NADH (R01869, EC 1.3.1.14). Catalysed by dihydroorotate dehydrogenase (NAD+) catalytic subunit: A4R40_19480.
5) Orotate + 5-Phospho-alpha-D-ribose 1-diphosphate <=> Orotidine 5'-phosphate. Orotidine 5'-phosphate + Diphosphate <=> Orotate + 5-Phospho-alpha-D-ribose 1-diphosphate (R01870, EC 2.4.2.10). Catalysed by orotate phosphoribosyltransferase: pyrE (A4R40_24205).
6) Orotidine 5'-phosphate => UMP. Orotidine 5'-phosphate <=> UMP + CO2 (R00965, EC 4.1.1.23). Catalysed by orotidine-5'-phosphate decarboxylase: A4R40_12095.

Further reactions:
Uracil => (Z)-3-Ureidoacrylate peracid. Uracil + Reduced FMN + Oxygen <=> (Z)-3-Ureidoacrylate peracid + FMN (R09936, EC 1.14.99.46). Catalysed by pyrimidine oxygenase: A4R40_18980.
3-Oxopropanoate => 3-Hydroxypropanoate. 3-Hydroxypropanoate + NADP+ <=> 3-Oxopropanoate + NADPH + H+ (R09289, EC 1.1.1.-). Catalysed by 3-hydroxy acid dehydrogenase / malonic semialdehyde reductase: A4R40_11190.
Uracil => UMP. UMP + Diphosphate <=> Uracil + 5-Phospho-alpha-D-ribose 1-diphosphate (R00966, EC 2.4.2.9). Catalysed by uracil phosphoribosyltransferase: A4R40_10935, upp (A4R40_13750).
UMP => Uridine. UMP + H2O <=> Uridine + Orthophosphate (R00963, EC 3.1.3.5). Catalysed by 5'/3'-nucleotidase: surE (A4R40_03580); 5'-nucleotidase / UDP-sugar diphosphatase: ushA (A4R40_19045).
Uridine => UMP. ATP + Uridine <=> ADP + UMP (R00964, EC 2.7.1.48). Catalysed by uridine kinase: A4R40_07880.
Uracil <=> Pseudouridine 5'-phosphate. Uracil + D-Ribose 5-phosphate <=> Pseudouridine 5'-phosphate + H2O (R01055, EC 4.2.1.70). Catalysed by pseudouridylate synthase: A4R40_10970, A4R40_21555.
UMP => Uracil. UMP + H2O <=> Uracil + D-Ribose 5-phosphate (R12955, EC 3.2.2.10). Catalysed by pyrimidine/purine-5'-nucleotide nucleosidase: A4R40_03270.
Uridine => UMP. UTP + Uridine <=> UDP + UMP (R00967). Catalysed by uridine kinase: A4R40_07880.
Uridine => UMP. GTP + Uridine <=> GDP + UMP (R00968, EC 2.7.1.48). Catalysed by uridine kinase: A4R40_07880.
Uridine => UMP. ITP + Uridine <=> IDP + UMP (R00970). Catalysed by uridine kinase: A4R40_07880.
Uridine => Uracil. Uridine + H2O <=> Uracil + D-Ribose (R01080, EC 3.2.2.3). Catalysed by inosine/uridine nucleosidase: rihB (A4R40_21265).
Uridine <=> Uracil. Uridine + Orthophosphate <=> Uracil + alpha-D-Ribose 1-phosphate (R01876, EC 2.4.2.3). Catalysed by uridine phosphorylase: A4R40_21915.
Uridine => UMP. dGTP + Uridine <=> dGDP + UMP (R01880). Catalysed by uridine kinase: A4R40_07880.
Uridine => UMP. dTTP + Uridine <=> dTDP + UMP (R02097). Catalysed by uridine kinase: A4R40_07880.
Uridine => UMP. dCTP + Uridine <=> dCDP + UMP (R02327). Catalysed by uridine kinase: A4R40_07880.
Uridine => UMP. dUTP + Uridine <=> dUDP + UMP (R02332). Catalysed by uridine kinase: A4R40_07880.
dUMP => dUDP. ATP + dUMP <=> ADP + dUDP (R02098, EC 2.7.4.9). Catalysed by dTMP kinase: A4R40_04675, A4R40_14100.
dUMP => Deoxyuridine. dUMP + H2O <=> Deoxyuridine + Orthophosphate (R02102, EC 3.1.3.5, 3.1.3.89). Catalysed by 5'/3'-nucleotidase: surE; 5'-deoxynucleotidase: A4R40_15455; 5'-nucleotidase / UDP-sugar diphosphatase: ushA.
Deoxyuridine => dUMP. ATP + Deoxyuridine <=> ADP + dUMP (R02099, EC 2.7.1.21). Catalysed by thymidine kinase: A4R40_12430.
Deoxyuridine <=> Uracil. Deoxyuridine + Orthophosphate <=> Uracil + 2-Deoxy-D-ribose 1-phosphate (R02484, EC 2.4.2.3). Catalysed by uridine phosphorylase: A4R40_21915.
dTMP => Thymidine. dTMP + H2O <=> Thymidine + Orthophosphate (R01569, EC 3.1.3.5, 3.1.3.89). Catalysed by 5'/3'-nucleotidase: surE; 5'-deoxynucleotidase: A4R40_15455; 5'-nucleotidase / UDP-sugar diphosphatase: ushA.
Thymidine => dTMP. ATP + Thymidine <=> ADP + dTMP (R01567, EC 2.7.1.21). Catalysed by thymidine kinase: A4R40_12430.
dTMP => Thymine. dTMP + H2O <=> Thymine + 2-Deoxy-D-ribose 1-phosphate (R12956, EC 3.2.2.10). Catalysed by pyrimidine/purine-5'-nucleotide nucleosidase: A4R40_03270.
dTTP => dTMP. dTTP + H2O <=> dTMP + Diphosphate (R11323, EC 3.6.1.9). Catalysed by nucleoside triphosphate diphosphatase: mazG (A4R40_04550).
UTP => UMP. UTP + H2O <=> UMP + Diphosphate (R00662, EC 3.6.1.9). Catalysed by nucleoside triphosphate diphosphatase: mazG.
UTP => dUTP. UTP + Formate <=> dUTP + CO2 + H2O (R11635, EC 1.1.98.6). Catalysed by ribonucleoside-triphosphate reductase (formate): A4R40_22275.
CTP => CMP. CTP + H2O <=> CMP + Diphosphate (R00515, EC 3.6.1.9). Catalysed by nucleoside triphosphate diphosphatase: mazG.
CMP => Cytosine. CMP + H2O <=> Cytosine + D-Ribose 5-phosphate (R00510, EC 3.2.2.10). Catalysed by pyrimidine/purine-5'-nucleotide nucleosidase: A4R40_03270.
Cytidine => CMP. ATP + Cytidine <=> ADP + CMP (R00513, EC 2.7.1.48). Catalysed by uridine kinase: A4R40_07880.
CMP => Cytidine. CMP + H2O <=> Cytidine + Orthophosphate (R00511, EC 3.1.3.5). Catalysed by 5'/3'-nucleotidase: surE; 5'-nucleotidase / UDP-sugar diphosphatase: ushA.
Cytidine => CMP. UTP + Cytidine <=> UDP + CMP (R00516). Catalysed by uridine kinase: A4R40_07880.
CMP <=> CDP. ATP + CMP <=> ADP + CDP (R00512, EC 2.7.4.25). Catalysed by CMP/dCMP kinase: A4R40_08205.
dCMP => Deoxycytidine. dCMP + H2O <=> Deoxycytidine + Orthophosphate (R01664, EC 3.1.3.5, 3.1.3.89). Catalysed by 5'/3'-nucleotidase: surE; 5'-deoxynucleotidase: A4R40_15455; 5'-nucleotidase / UDP-sugar diphosphatase: ushA.
dCMP <=> dCDP. ATP + dCMP <=> ADP + dCDP (R01665, EC 2.7.4.25). Catalysed by CMP/dCMP kinase: A4R40_08205.
2'-Deoxy-5-hydroxymethylcytidine-5'-diphosphate => 2'-Deoxy-5-hydroxymethylcytidine-5'-triphosphate. 2'-Deoxy-5-hydroxymethylcytidine-5'-diphosphate + ATP <=> 2'-Deoxy-5-hydroxymethylcytidine-5'-triphosphate + ADP (R00139, EC 2.7.4.6). Catalysed by nucleoside-diphosphate kinase: A4R40_06855, A4R40_11985.
Deoxycytidine => Deoxyuridine. Deoxycytidine + H2O <=> Deoxyuridine + Ammonia (R02485, EC 3.5.4.5). Catalysed by cytidine deaminase: A4R40_07845.
dCTP => dUTP. dCTP + H2O <=> dUTP + Ammonia (R02325, EC 3.5.4.13). Catalysed by dCTP deaminase: A4R40_07885.
Cytidine => CMP. GTP + Cytidine <=> GDP + CMP (R00517, EC 2.7.1.48). Catalysed by uridine kinase: A4R40_07880.
Cytidine => CMP. dATP + Cytidine <=> dADP + CMP (R01548). Catalysed by uridine kinase: A4R40_07880.
Cytidine => Uridine. Cytidine + H2O <=> Uridine + Ammonia (R01878, EC 3.5.4.5). Catalysed by cytidine deaminase: A4R40_07845.
Cytidine => CMP. dGTP + Cytidine <=> dGDP + CMP (R02091). Catalysed by uridine kinase: A4R40_07880.
Cytidine => CMP. dCTP + Cytidine <=> dCDP + CMP (R02371). Catalysed by uridine kinase: A4R40_07880.
Cytidine => CMP. dUTP + Cytidine <=> dUDP + CMP (R02372). Catalysed by uridine kinase: A4R40_07880.
CTP => dCTP. CTP + Formate <=> dCTP + CO2 + H2O (R11636, EC 1.1.98.6). Catalysed by ribonucleoside-triphosphate reductase (formate): A4R40_22275.
Pseudouridine => Pseudouridine 5'-phosphate. ATP + Pseudouridine <=> ADP + Pseudouridine 5'-phosphate (R03315, EC 2.7.1.83). Catalysed by pseudouridine kinase: A4R40_21560.
2',3'-Cyclic UMP => 3'-UMP. 2',3'-Cyclic UMP + H2O <=> 3'-UMP (R03538, EC 3.1.4.16). Catalysed by 2',3'-cyclic-nucleotide 2'-phosphodiesterase / 3'-nucleotidase: cpdB (A4R40_19525).
3'-UMP => Uridine. 3'-UMP + H2O <=> Uridine + Orthophosphate (R01877, EC 3.1.3.6). Catalysed by 2',3'-cyclic-nucleotide 2'-phosphodiesterase / 3'-nucleotidase: cpdB; 5'/3'-nucleotidase: surE.
2',3'-Cyclic CMP => 3'-CMP. 2',3'-Cyclic CMP + H2O <=> 3'-CMP (R03929, EC 3.1.4.16). Catalysed by 2',3'-cyclic-nucleotide 2'-phosphodiesterase / 3'-nucleotidase: cpdB.
3'-CMP => Cytidine. 3'-CMP + H2O <=> Cytidine + Orthophosphate (R02370, EC 3.1.3.6). Catalysed by 2',3'-cyclic-nucleotide 2'-phosphodiesterase / 3'-nucleotidase: cpdB; 5'/3'-nucleotidase: surE.

Modules complete in this genome:
Pyrimidine ribonucleotide biosynthesis, UMP => UDP/UTP,CDP/CTP (M00052)
Deoxyribonucleotide biosynthesis, ADP/GDP/CDP/UDP => dATP/dGTP/dCTP/dUTP (M00053)
Pyrimidine deoxyribonucleotide biosynthesis, UDP => dTTP (M00938)
